C_comes_ATCC27758 (cumbof/muODE): thymine degradation
Organism: an organism or community that the file does not name
11 reactions and 4 genes.

1. 5,6-Dihydrouracil:NADP+ oxidoreductase (rxn00720_c0), EC 1.3.1.2
   NADP + Hydrouracil <-> H+ + NADPH + Uracil  (cytosol)
   Genes: NZ_DS499546_1_12

2. 5,6-Dihydrothymine:NADP+ oxidoreductase (rxn01028_c0), EC 1.3.1.2
   NADP + Dihydrothymine <-> H+ + NADPH + Thymine  (cytosol)
   Genes: NZ_DS499546_1_12

3. 5,6-Dihydrouracil amidohydrolase (rxn01626_c0), EC 3.5.2.2
   H2O + Hydrouracil -> H+ + 3-Ureidopropanoate  (cytosol)
   Genes: NZ_DS499546_1_13

4. N-Carbamoyl-beta-alanine amidohydrolase (rxn00654_c0), EC 3.5.1.6
   2 H+ + H2O + 3-Ureidopropanoate -> CO2 + NH3 + beta-Alanine  (cytosol)
   Genes: NZ_DS499546_1_63 or NZ_DS499549_1_3

5. 5,6-Dihydrothymine amidohydrolase (rxn02190_c0), EC 3.5.2.2
   H2O + Dihydrothymine <-> H+ + 3-Ureidoisobutyrate  (cytosol)
   Genes: NZ_DS499546_1_13

6. 3-Ureidoisobutyrate amidohydrolase (rxn03188_c0), EC 3.5.1.6
   2 H+ + H2O + 3-Ureidoisobutyrate -> CO2 + NH3 + 3-Aminoisobutanoate  (cytosol)
   Genes: NZ_DS499546_1_63 or NZ_DS499549_1_3

7. 3-Ureidoisobutyrate amidohydrolase (rxn15489_c0), EC 3.5.1.6
   2 H+ + H2O + 3-Ureidoisobutyrate -> CO2 + NH3 + D-3-Amino-isobutanoate  (cytosol)
   Genes: NZ_DS499546_1_63 or NZ_DS499549_1_3

8. 3-Ureidoisobutyrate amidohydrolase (rxn15490_c0), EC 3.5.1.6
   2 H+ + H2O + 3-Ureidoisobutyrate -> CO2 + NH3 + L-3-Amino-isobutyrate  (cytosol)
   Genes: NZ_DS499546_1_63 or NZ_DS499549_1_3

9. 5,6-dihydro-5-fluorouracil:NADP+ 5-oxidoreductase (rxn11754_c0), EC 1.3.1.2
   H+ + NADPH + 5-FU <-> NADP + 5-Fluorodihydrouracil  (cytosol)
   Genes: NZ_DS499546_1_12

10. 5,6-dihydro-5-fluorouracil amidohydrolase (rxn11755_c0), EC 3.5.2.2
   H2O + 5-Fluorodihydrouracil <-> H+ + 2-Fluoro-3-ureidopropionic acid  (cytosol)
   Genes: NZ_DS499546_1_13

11. alpha-fluoro-beta-ureidopropionic acid amidohydrolase (rxn11756_c0), EC 3.5.1.6
   2 H+ + H2O + 2-Fluoro-3-ureidopropionic acid -> CO2 + NH3 + alpha-Fluoro-beta-alanine  (cytosol)
   Genes: NZ_DS499546_1_63 or NZ_DS499549_1_3

Genes: NZ_DS499546_1_63, NZ_DS499549_1_3, NZ_DS499546_1_12, NZ_DS499546_1_13